One subsystem of Path2Models BMID000000140444, a genome-scale metabolic model of Haloterrigena turkmenica (strain ATCC 51198 / DSM 5511 / NCIMB 13204 / VKM B-1734): 3 reactions and 11 genes.
The model assigns no subsystems; reactions are grouped by the KEGG pathway of their KEGG reaction, so a group may be only a fragment of its pathway. Arrows are two-way because the pipeline did not curate directions.

1. acetyl-CoA:acetoacetyl-CoA C-acetyltransferase (thioester-hydrolysing, carboxymethyl-forming), EC 2.3.3.10, 4.1.3.5
   H(+) + CoA + (3S)-3-hydroxy-3-methylglutaryl-CoA(5-) ⇌ acetoacetyl-CoA(4-) + H2O + acetyl-CoA(4-)  (intracellular)
   Genes: hmgB

2. Acetyl-CoA:acetyl-CoA C-acetyltransferase, EC 2.3.1.16, 2.3.1.9
   CoA + acetoacetyl-CoA(4-) ⇌ 2 acetyl-CoA(4-)  (intracellular)
   Genes: HTUR_RS04440 or HTUR_RS08395 or HTUR_RS09480 or HTUR_RS11565 or HTUR_RS18645 or HTUR_RS18670 or HTUR_RS20565 or HTUR_RS21625 or HTUR_RS24355

3. (R)-3-Hydroxybutanoate:NAD+ oxidoreductase, EC 1.1.1.30
   (R)-3-hydroxybutanoate + NAD(+) ⇌ H(+) + NADH(2-) + acetoacetate  (intracellular)
   Genes: HTUR_RS06520

Subsystem: Synthesis and degradation of ketone bodies